Cardiolipin Biosynthesis CL(16:0/16:1(9Z)/16:1(9Z)/18:0) (SMP0083463, PW084481)

Organism: Caenorhabditis elegans
Category: Metabolic

Reactions:
1. NADH + Dihydroxyacetone phosphate + Hydrogen Ion => NAD + Glycerol 3-phosphate; catalyst: Glycerol-3-phosphate dehydrogenase [NAD(+)], cytoplasmic (gpdh-2)
2. Palmityl-CoA + Glycerol 3-phosphate => Coenzyme A + LPA(16:0/0:0); catalyst: Probable glycerol-3-phosphate acyltransferase, mitochondrial (acl-6)
3. LPA(16:0/0:0) + Palmitoleyl-CoA => Coenzyme A + PA(16:0/16:1(9Z)); catalyst: Putative 1-acyl-sn-glycerol-3-phosphate acyltransferase acl-1 (acl-1)
4. Transport: PA(16:0/16:1(9Z)) [Mitochondrial Outer Membrane] => PA(16:0/16:1(9Z)) [Mitochondrial Inner Membrane]
5. Cytidine triphosphate + PA(16:0/16:1(9Z)) => CDP-DG(16:0/16:1(9Z)) + Pyrophosphate; catalyst: Phosphatidate cytidylyltransferase (cdgs-1); EC 2.7.7.41
6. CDP-DG(16:0/16:1(9Z)) + Glycerol 3-phosphate => PGP(16:0/16:1(9Z)) + Cytidine monophosphate; catalyst: CDP-diacylglycerol--glycerol-3-phosphate 3-phosphatidyltransferase (pgs-1); EC 2.7.8.5
7. PGP(16:0/16:1(9Z)) + Water => PG(16:0/16:1(9Z)) + Phosphate; catalyst: Uncharacterized protein (F13D11.3)
8. PG(16:0/16:1(9Z)) + CDP-DG(16:1(9Z)/18:0) => CL(16:0/16:1(9Z)/16:1(9Z)/18:0) + Cytidine monophosphate; catalyst: Probable cardiolipin synthase (CMP-forming) (crls-1)

Linked pathways:
Glycolysis via Dihydroxyacetone phosphate

Proteins:
Probable glycerol-3-phosphate dehydrogenase 2 (gpdh-2, P34517); Probable cardiolipin synthase (CMP-forming) (crls-1, O01916); Uncharacterized protein (F13D11.3, Q19388); CDP-diacylglycerol--glycerol-3-phosphate 3-phosphatidyltransferase (pgs-1, Q9BL79); Phosphatidate cytidylyltransferase (cdgs-1, P53439); Putative 1-acyl-sn-glycerol-3-phosphate acyltransferase acl-1 (acl-1, Q93841); Probable glycerol-3-phosphate acyltransferase, mitochondrial (acl-6, Q22949)

Metabolites:
CDP-DG(16:0/16:1(9Z)); CDP-DG(16:1(9Z)/18:0); CL(16:0/16:1(9Z)/16:1(9Z)/18:0); Coenzyme A; Cytidine monophosphate; Cytidine triphosphate; Dihydroxyacetone phosphate; Glycerol 3-phosphate; Hydrogen Ion; LPA(16:0/0:0); NAD; NADH; PA(16:0/16:1(9Z)); PG(16:0/16:1(9Z)); PGP(16:0/16:1(9Z)); Palmitoleyl-CoA; Palmityl-CoA; Phosphate; Pyrophosphate; Water

Description:
Cardiolipin (CL) is an important component of the inner mitochondrial membrane where it constitutes about 20% of the total lipid composition. It is essential for the optimal function of numerous enzymes that are involved in mitochondrial energy metabolism (Wikipedia). Cardiolipin biosynthesis occurs mainly in the mitochondria, but there also exists an alternative synthesis route for CDP-diacylglycerol that takes place in the endoplasmic reticulum. This second route may supplement this pathway. All membrane-localized enzymes are coloured dark green in the image. First, dihydroxyacetone phosphate (or glycerone phosphate) from glycolysis is used by the cytosolic enzyme glycerol-3-phosphate dehydrogenase [NAD(+)] to synthesize sn-glycerol 3-phosphate. Second, the mitochondrial outer membrane enzyme glycerol-3-phosphate acyltransferase esterifies an acyl-group to the sn-1 position of sn-glycerol 3-phosphate to form 1-acyl-sn-glycerol 3-phosphate (lysophosphatidic acid or LPA). Third, the enzyme 1-acyl-sn-glycerol-3-phosphate acyltransferase converts LPA into phosphatidic acid (PA or 1,2-diacyl-sn-glycerol 3-phosphate) by esterifying an acyl-group to the sn-2 position of the glycerol backbone. PA is then transferred to the inner mitochondrial membrane to continue cardiolipin synthesis. Fourth, magnesium-dependent phosphatidate cytidylyltransferase catalyzes the conversion of PA into CDP-diacylglycerol. Fifth, CDP-diacylglycerol--glycerol-3-phosphate 3-phosphatidyltransferase synthesizes phosphatidylglycerophosphate (PGP). Sixth, phosphatidylglycerophosphatase and protein-tyrosine phosphatase dephosphorylates PGP to form phosphatidylglycerol (PG). Last, cardiolipin synthase catalyzes the synthesis of cardiolipin by transferring a phosphatidyl group from a second CDP-diacylglycerol to PG.